One subsystem of Generated by homology with MetaCyc database (JunGeng/Microbiota-D3), a genome-scale metabolic model of an organism or community that the file does not name: 7 reactions and 8 genes.

1. fructose-bisphosphate aldolase;fructose-1,6-bisphosphate aldolase;D-fructose-1,6-bisphosphate D-glyceraldehyde-3-phosphate-lyase (glycerone-phosphate-forming);fructose bisphosphate aldolase;D-fructose 1,6-bisphosphate aldolase, EC 4.1.2.13
   beta-D-fructose 1,6-bisphosphate <-> glycerone phosphate + D-glyceraldehyde 3-phosphate  (system)
   Genes: WP_005354848.1

2. triose phosphate isomerase;D-glyceraldehyde-3-phosphate aldose-ketose-isomerase;triosephosphate isomerase;triose-phosphate isomerase, EC 5.3.1.1
   D-glyceraldehyde 3-phosphate <-> glycerone phosphate  (system)
   Genes: WP_005357436.1

3. glyceraldehyde-3-phosphate dehydrogenase;NAD-dependent glyceraldehyde-3-phosphate dehydrogenase;NAD+-dependent glyceraldehyde-3-phosphate dehydrogenase;glyceraldehyde 3-phosphate dehydrogenase, EC 1.2.1.12
   D-glyceraldehyde 3-phosphate + NAD+ + phosphate <-> 3-phospho-D-glyceroyl-phosphate + NADH + H+  (system)
   Genes: WP_005354788.1

4. phosphoglycerate kinase;3-phosphoglycerate kinase, EC 2.7.2.3
   ATP + 3-phospho-D-glycerate <-> ADP + 3-phospho-D-glyceroyl-phosphate  (system)
   Genes: WP_005357440.1

5. 2,3-bisphosphoglycerate-independent phosphoglycerate mutase;2,3-bisphosphoglycerate-dependent phosphoglycerate mutase;cofactor-independent phosphoglycerate mutase, EC 5.4.2.12
   2-phospho-D-glycerate <-> 3-phospho-D-glycerate  (system)
   Genes: WP_005357434.1 or WP_015567038.1

6. phosphohexose isomerase;phosphoglucose isomerase;glucose-6-phosphate isomerase;Glucose-6-phosphate isomerase;glucose 6-phosphate isomerase, EC 5.3.1.9
   D-glucose-6-phosphate <-> beta-D-fructofuranose 6-phosphate  (system)
   Genes: WP_005353800.1

7. malate dehydrogenase (oxaloacetate-decarboxylating) (NADP+), EC 1.1.1.40
   (S)-malate + NADP+ -> CO2 + NADPH + pyruvate  (system)
   Genes: WP_005354711.1

Genes: WP_005354788.1, WP_005354848.1, WP_005357434.1, WP_015567038.1, WP_005357436.1, WP_005357440.1, WP_005353800.1, WP_005354711.1

Subsystem: gluconeogenesis I